Lysine degradation in Lactobacillus sp. HMSC24D01
Subsystem of Lactobacillus sp. HMSC24D01 (Tjmoutinho/Lactobacillus), a genome-scale metabolic model of Lactobacillus sp. HMSC24D01. It holds 3 reactions and 2 genes.
The model file names no subsystems; reactions are grouped by the subsystem or pathway that their identifiers have in BiGG, VMH, KEGG or MetaCyc, so a group may be only a fragment of its pathway.

1. L-3-Aminobutyryl-CoA ammonia-lyase, EC 4.3.1.14
   L-3-Aminobutyryl-CoA <=> NH3 + H+ + Crotonyl-CoA  (cytosol)
   Genes: 1581062_._3_._peg_._14

2. 6-Amino-2-oxohexanoate cyclation
   2-Oxo-6-aminocaproate => H2O + H+ + delta1-Piperideine-2-carboxylate  (cytosol)

3. N2-(D-1-carboxylethyl)-L-lysine:NADP+ oxidoreductase (L-lysine-forming), EC 1.5.1.16
   H2O + NADP + Lysopine <=> NADPH + Pyruvate + L-Lysine + H+  (cytosol)
   Genes: 1581062_._3_._peg_._606

Genes: 1581062_._3_._peg_._14, 1581062_._3_._peg_._606